Transport, Extracellular in Komagataella pastoris
Subsystem of Pichia pastoris genome-scale metabolic model (pkocabas80/iPichia2), a genome-scale metabolic model of Komagataella pastoris. It holds 193 reactions and 48 genes.

- h+ [extracellular space] + 2-hydroxybutyrate [extracellular space] <-> h+ [cytosol] + 2-hydroxybutyrate [cytosol]. 2-hydroxybutyrate cotransport with proton, no gene assigned.
- h+ [extracellular space] + 8-amino-7-oxononanoate [extracellular space] <-> h+ [cytosol] + 8-amino-7-oxononanoate [cytosol]. 8-Amino-7-oxononanoate reversible transport via proton symport, no gene assigned.
- d-arabinose [extracellular space] <-> d-arabinose [cytosol]. D-arabinose reversible transport, no gene assigned.
- h+ [extracellular space] + 7,8-diaminononanoate [extracellular space] <-> h+ [cytosol] + 7,8-diaminononanoate [cytosol]. 7,8-Diaminononanoate reversible transport via proton symport, no gene assigned.
- h+ [extracellular space] + potassium [extracellular space] <-> h+ [cytosol] + potassium [cytosol]. potassium transport in via proton symport, no gene assigned.
- h+ [extracellular space] + melibiose [extracellular space] -> h+ [cytosol] + melibiose [cytosol]. melibiose transport in via symport, no gene assigned.
- h+ [extracellular space] + sucrose [extracellular space] -> h+ [cytosol] + sucrose [cytosol]. sucrose transport in via proton symport, no gene assigned.
- 2-methylbutyl acetate [cytosol] -> 2-methylbutyl acetate [extracellular space]. 2-methylbutyl transport (extracellular), no gene assigned.
- ethylacetate [cytosol] -> ethylacetate [extracellular space]. Acetyl-CoA:alcohol O-acetyltransferase, no gene assigned.
- isoamyl acetate [cytosol] -> isoamyl acetate [extracellular space]. Isoamyl acetate transport, no gene assigned.
- isobutyl acetate [cytosol] -> isobutyl acetate [extracellular space]. isobutyl acetate transport, no gene assigned.
- phenethyl acetate [cytosol] -> phenethyl acetate [extracellular space]. Phenethyl acetate transport, no gene assigned.
- taurine [cytosol] <-> taurine [extracellular space]. Taurine transport, no gene assigned.
- h+ [extracellular space] + 5-aminolevulinate [extracellular space] -> h+ [cytosol] + 5-aminolevulinate [cytosol]. 5-Aminolevulinate transport in via proton symport, no gene assigned.
- h+ [extracellular space] + 4-aminobutanoate [extracellular space] <-> h+ [cytosol] + 4-aminobutanoate [cytosol]. 4-aminobutyrate reversible transport in via proton symport, no gene assigned.
- h+ [extracellular space] + citrate [extracellular space] <-> h+ [cytosol] + citrate [cytosol]. citrate reversible transport via symport, no gene assigned.
- octadecadienoate [extracellular space] -> octadecadienoate [cytosol]. Octadecynoate (n-C18:2) transport in via uniport, no gene assigned.
- adenosine 3',5'-bisphosphate [extracellular space] <-> adenosine 3',5'-bisphosphate [cytosol]. PAP reversible uniport, no gene assigned.
- h+ [extracellular space] + d-alanine [extracellular space] <-> h+ [cytosol] + d-alanine [cytosol]. D-alanine reversible transport via proton symport, no gene assigned.
- episterol [extracellular space] <-> episterol [cytosol]. episterol reversible transport, no gene assigned.
- h+ [extracellular space] + d-phenylalanine [extracellular space] <-> h+ [cytosol] + d-phenylalanine [cytosol]. D-phenylalanine reversible transport via proton symport, no gene assigned.
- acetaldehyde [extracellular space] <-> acetaldehyde [cytosol]. acetaldehyde reversible transport, no gene assigned.
- h+ [extracellular space] + acetate [extracellular space] <-> h+ [cytosol] + acetate [cytosol]. acetate reversible transport via proton symport, no gene assigned. Closed in the default model.
- acetate [extracellular space] <-> acetate [cytosol]. acetate transporter, encoded by PAS_chr1-1_0418.
- h+ [extracellular space] + adenine [extracellular space] -> h+ [cytosol] + adenine [cytosol]. adenine transport in via proton symport, no gene assigned.
- h+ [extracellular space] + adenosine [extracellular space] -> h+ [cytosol] + adenosine [cytosol]. adenosine transport in via proton symport, encoded by PAS_chr2-1_0257.
- h+ [extracellular space] + l-alanine [extracellular space] <-> h+ [cytosol] + l-alanine [cytosol]. L-alanine reversible transport via proton symport, encoded by PAS_chr4_0287 or PAS_chr1-4_0479 or PAS_chr1-1_0030.
- allantoate [extracellular space] -> allantoate [cytosol]. allantoate irreversible uniport, encoded by PAS_chr1-1_0287.
- h+ [extracellular space] + s-adenosyl-l-methionine [extracellular space] <-> h+ [cytosol] + s-adenosyl-l-methionine [cytosol]. S-adenosyl-L-methionine transport in via proton symport, encoded by PAS_chr1-1_0203.
- l-arabinose [extracellular space] <-> l-arabinose [cytosol]. L-arabinoase extracellular transport, no gene assigned.
- h+ [extracellular space] + l-arginine [extracellular space] <-> h+ [cytosol] + l-arginine [cytosol]. L-arganine reversible transport via proton symport, encoded by PAS_chr1-4_0601 or PAS_chr1-1_0030.
- l-asparagine [extracellular space] + h+ [extracellular space] <-> h+ [cytosol] + l-asparagine [cytosol]. L-asparagine reversible transport via proton symport, encoded by PAS_chr4_0287 or PAS_chr1-4_0479 or PAS_chr1-1_0203 or PAS_chr1-1_0030.
- l-aspartate [extracellular space] + h+ [extracellular space] <-> h+ [cytosol] + l-aspartate [cytosol]. L-aspartate reversible transport via proton symport, encoded by PAS_chr4_0287 or PAS_chr1-1_0030.
- H2O [cytosol] + ATP [cytosol] -> phosphate [cytosol] + ADP [cytosol] + h+ [extracellular space]. ATPase, cytosolic (EC 3.6.3.6), no gene assigned.
- h+ [extracellular space] + biotin [extracellular space] -> h+ [cytosol] + biotin [cytosol]. Biotin uptake, encoded by PAS_c034_0024.
- h+ [extracellular space] + choline [extracellular space] -> h+ [cytosol] + choline [cytosol]. choline transport via proton symport, encoded by PAS_chr3_0511.
- carnitine [extracellular space] <-> carnitine [cytosol]. L-carnitine reversible transport, encoded by PAS_chr2-1_0049.
- h+ [extracellular space] + cytosine [extracellular space] -> h+ [cytosol] + cytosine [cytosol]. cytosine transport in via proton symport, encoded by PAS_chr4_0514.
- h+ [extracellular space] + l-cysteine [extracellular space] <-> h+ [cytosol] + l-cysteine [cytosol]. L-cysteine reversible transport via proton symport, encoded by PAS_chr1-4_0479 or PAS_chr1-1_0203 or PAS_chr1-1_0030.
- h+ [extracellular space] + cytidine [extracellular space] -> h+ [cytosol] + cytidine [cytosol]. cytidine transport in via proton symport, encoded by PAS_chr2-1_0257.
- h+ [extracellular space] + deoxyadenosine [extracellular space] -> h+ [cytosol] + deoxyadenosine [cytosol]. deoxyadenosine transport in via proton symport, no gene assigned.
- h+ [extracellular space] + deoxycytidine [extracellular space] -> h+ [cytosol] + deoxycytidine [cytosol]. deoxycytidine transport in via proton symport, no gene assigned.
- h+ [extracellular space] + deoxyguanosine [extracellular space] -> h+ [cytosol] + deoxyguanosine [cytosol]. deoxyguanosine transport in via proton symport, no gene assigned.
- h+ [extracellular space] + deoxyinosine [extracellular space] -> h+ [cytosol] + deoxyinosine [cytosol]. deoxyinosine transport in via proton symport, no gene assigned.
- DTTP [extracellular space] <-> DTTP [cytosol]. dTTP reversible uniport, no gene assigned.
- h+ [extracellular space] + deoxyuridine [extracellular space] -> h+ [cytosol] + deoxyuridine [cytosol]. deoxyuridine transport in via proton symport, no gene assigned.
- ergosterol [extracellular space] <-> ergosterol [cytosol]. ergosterol reversible transport, no gene assigned.
- ethanolamine [extracellular space] <-> ethanolamine [cytosol]. ethanolamine transport via diffusion (extracellular), no gene assigned.
- h+ [extracellular space] + d-fructose [extracellular space] -> h+ [cytosol] + d-fructose [cytosol]. D-fructose transport in via proton symport, no gene assigned.
- h+ [extracellular space] + fumarate [extracellular space] <-> h+ [cytosol] + fumarate [cytosol]. fumarate reversible transport via symport, no gene assigned.
- sn-glycero-3-phosphocholine [extracellular space] <-> sn-glycero-3-phosphocholine [cytosol]. glycero-3-phosphocholine transport (extracellular to cytosol), no gene assigned.
- h+ [extracellular space] + d-galactose [extracellular space] -> h+ [cytosol] + d-galactose [cytosol]. D-galactose transport in via proton symport, encoded by PAS_chr1-4_0570.
- d-glucosamine 6-phosphate [extracellular space] <-> d-glucosamine 6-phosphate [cytosol]. D-glucosamine 6-phosphate reversible uniport, no gene assigned.
- glycolaldehyde [extracellular space] <-> glycolaldehyde [cytosol]. Glycoaldehydye reversible transport, no gene assigned.
- d-glucose [extracellular space] -> d-glucose [cytosol]. glucose transport (uniport), encoded by PAS_chr1-4_0570.
- h+ [extracellular space] + l-glutamine [extracellular space] <-> h+ [cytosol] + l-glutamine [cytosol]. L-glutamine reversible transport via proton symport, encoded by PAS_chr4_0287 or PAS_chr1-4_0479 or PAS_chr1-1_0203 or PAS_chr1-1_0030.
- h+ [extracellular space] + l-glutamate [extracellular space] <-> h+ [cytosol] + l-glutamate [cytosol]. L-glutamate transport via proton symport, reversible, encoded by PAS_chr4_0287 or PAS_chr1-4_0479 or PAS_chr1-1_0030.
- h+ [extracellular space] + glycine [extracellular space] <-> h+ [cytosol] + glycine [cytosol]. glycine reversible transport via proton symport, encoded by PAS_chr4_0287 or PAS_chr1-4_0479 or PAS_chr1-1_0030.
- h+ [extracellular space] + guanosine [extracellular space] -> h+ [cytosol] + guanosine [cytosol]. guanosine transport in via proton symport, no gene assigned.
- oxidized glutathione [extracellular space] -> oxidized glutathione [cytosol]. oxidized glutathione irreversible uniport, no gene assigned.
- reduced glutathione [extracellular space] -> reduced glutathione [cytosol]. glutathione transport, encoded by PAS_chr4_0005.
- h+ [extracellular space] + guanine [extracellular space] <-> h+ [cytosol] + guanine [cytosol]. guanine reversible transport via proton symport, no gene assigned.
- hexadecanoate [extracellular space] <-> hexadecanoate [cytosol]. Hexadecanoate (n-C16:0) transport in via uniport, no gene assigned.
- hexadecenoate [extracellular space] <-> hexadecenoate [cytosol]. hexadecenoate (n-C16:1) transport in via uniport, no gene assigned.
- h+ [extracellular space] + l-histidine [extracellular space] <-> h+ [cytosol] + l-histidine [cytosol]. L-histidine reversible transport via proton symport, encoded by PAS_chr1-4_0479 or PAS_chr1-1_0203 or PAS_chr1-1_0030.
- h+ [extracellular space] + hypoxanthine [extracellular space] <-> h+ [cytosol] + hypoxanthine [cytosol]. hypoxanthine reversible transport via proton symport, no gene assigned.
- indole-3-acetaldehyde [cytosol] <-> indole-3-acetaldehyde [extracellular space]. Indoleacetaldehyde transport (extracellular), no gene assigned.
- h+ [extracellular space] + l-isoleucine [extracellular space] <-> h+ [cytosol] + l-isoleucine [cytosol]. L-isoleucine reversible transport via proton symport, encoded by PAS_chr1-4_0479 or PAS_chr1-1_0030.
- h+ [extracellular space] + inosine [extracellular space] -> h+ [cytosol] + inosine [cytosol]. inosine transport in via proton symport, no gene assigned.
- h+ [extracellular space] + myo-inositol [extracellular space] -> h+ [cytosol] + myo-inositol [cytosol]. inositol transport in via proton symport, encoded by PAS_chr2-1_0489.
- h+ [extracellular space] + l-leucine [extracellular space] <-> h+ [cytosol] + l-leucine [cytosol]. L-leucine reversible transport via proton symport, encoded by PAS_chr1-4_0479 or PAS_chr1-1_0203 or PAS_chr1-1_0030.
- h+ [extracellular space] + l-lactate [extracellular space] <-> h+ [cytosol] + l-lactate [cytosol]. L-lactate reversible transport via proton symport, encoded by PAS_chr3_0440. Closed in the default model.
- l-lactate [extracellular space] <-> l-lactate [cytosol]. (S)-Lactate permease, encoded by PAS_chr3_0440.
- h+ [extracellular space] + l-lysine [extracellular space] <-> h+ [cytosol] + l-lysine [cytosol]. L-lysine reversible transport via proton symport, encoded by PAS_chr1-1_0030 or PAS_chr1-1_0341.
- h+ [extracellular space] + l-malate [extracellular space] <-> h+ [cytosol] + l-malate [cytosol]. L-malate reversible transport via proton symport, no gene assigned.
- 2-oxoglutarate [cytosol] + l-malate [extracellular space] <-> l-malate [cytosol] + 2-oxoglutarate [extracellular space]. alpha-ketoglutarate/malate transporter, no gene assigned.
- h+ [extracellular space] + 2-oxoglutarate [extracellular space] <-> h+ [cytosol] + 2-oxoglutarate [cytosol]. 2-oxoglutarate reversible transport via symport, no gene assigned.
- h+ [extracellular space] + maltose [extracellular space] -> h+ [cytosol] + maltose [cytosol]. maltose transport in via proton symport, encoded by PAS_chr4_0011.
- h+ [extracellular space] + d-mannose [extracellular space] -> h+ [cytosol] + d-mannose [cytosol]. D-mannose transport in via proton symport, encoded by PAS_chr1-4_0570.
- h+ [extracellular space] + l-methionine [extracellular space] <-> h+ [cytosol] + l-methionine [cytosol]. L-methionine reversible transport via proton symport, encoded by PAS_chr2-1_0351 or PAS_chr1-1_0221 or PAS_chr1-4_0479 or PAS_chr1-1_0203 or PAS_chr1-1_0030 or PAS_chr3_0018 or PAS_chr4_0111.
- h+ [extracellular space] + s-methyl-l-methionine [extracellular space] -> h+ [cytosol] + s-methyl-l-methionine [cytosol]. S-methylmethionine permease, encoded by PAS_chr1-1_0203.
- h+ [extracellular space] + sodium [cytosol] <-> h+ [cytosol] + sodium [extracellular space]. sodium proton antiporter (H:NA is 1:1), encoded by PAS_chr3_0409.
- h+ [extracellular space] + nicotinamide d-ribonucleotide [extracellular space] -> h+ [cytosol] + nicotinamide d-ribonucleotide [cytosol]. nmntp, no gene assigned.
- octadecanoate [extracellular space] <-> octadecanoate [cytosol]. Octadecanoate (n-C18:0) transport in via uniport, no gene assigned.
- h+ [extracellular space] + ornithine [extracellular space] <-> h+ [cytosol] + ornithine [cytosol]. orntithine reversible transport in via proton symport, encoded by PAS_chr1-1_0030.
- h+ [extracellular space] + l-phenylalanine [extracellular space] <-> h+ [cytosol] + l-phenylalanine [cytosol]. L-phenylalanine reversible transport via proton symport, encoded by PAS_chr1-4_0479 or PAS_chr1-1_0030.
- h+ [extracellular space] + (r)-pantothenate [extracellular space] <-> h+ [cytosol] + (r)-pantothenate [cytosol]. Pantothenate reversible transport via proton symport, encoded by PAS_c034_0024.
- h+ [extracellular space] + l-proline [extracellular space] <-> h+ [cytosol] + l-proline [cytosol]. L-proline reversible transport via proton symport, encoded by PAS_chr2-1_0129 or PAS_chr1-1_0030 or PAS_chr2-1_0659.
- riboflavin [extracellular space] + h+ [extracellular space] -> h+ [cytosol] + riboflavin [cytosol]. riboflavin transport in via proton symport, no gene assigned.
- l-sorbitol [extracellular space] <-> l-sorbitol [cytosol]. L-sorbitol transport via passive diffusion, no gene assigned.
- h+ [extracellular space] + l-serine [extracellular space] <-> h+ [cytosol] + l-serine [cytosol]. L-serine reversible transport via proton symport, encoded by PAS_chr4_0287 or PAS_chr1-4_0479 or PAS_chr1-1_0203 or PAS_chr1-1_0030.
- l-sorbose [extracellular space] <-> l-sorbose [cytosol]. L-sorbose reversible transport, no gene assigned.
- h+ [extracellular space] + succinate [extracellular space] <-> h+ [cytosol] + succinate [cytosol]. succinate transport via proton symport, no gene assigned.
- h+ [extracellular space] + thymidine [extracellular space] -> h+ [cytosol] + thymidine [cytosol]. thymidine transport in via proton symport, no gene assigned.
- h+ [extracellular space] + thiamine [extracellular space] -> h+ [cytosol] + thiamine [cytosol]. Thiamine transport in via proton symport, encoded by PAS_chr3_0649.
- h+ [extracellular space] + l-threonine [extracellular space] <-> h+ [cytosol] + l-threonine [cytosol]. L-threonine reversible transport via proton symport, encoded by PAS_chr1-4_0479 or PAS_chr1-1_0203 or PAS_chr1-1_0030.
- h+ [extracellular space] + thymine [cytosol] <-> h+ [cytosol] + thymine [extracellular space]. thymine reversible transport via proton antiport, no gene assigned.
- trehalose [extracellular space] + h+ [extracellular space] -> h+ [cytosol] + trehalose [cytosol]. trehalose transport in via proton symporter, no gene assigned.
- h+ [extracellular space] + l-tryptophan [extracellular space] <-> h+ [cytosol] + l-tryptophan [cytosol]. L-tryptophan reversible transport via proton symport, encoded by PAS_chr1-4_0479 or PAS_chr1-1_0030.
- h+ [extracellular space] + l-tyrosine [extracellular space] <-> h+ [cytosol] + l-tyrosine [cytosol]. L-tyrosine reversible transport via proton symport, encoded by PAS_chr1-4_0479 or PAS_chr1-1_0030.
- h+ [extracellular space] + uracil [extracellular space] -> h+ [cytosol] + uracil [cytosol]. uracil transport in via proton symport, no gene assigned.
- h+ [extracellular space] + uridine [extracellular space] -> h+ [cytosol] + uridine [cytosol]. uridine transport in via proton symport, encoded by PAS_chr2-1_0257.
- h+ [extracellular space] + l-valine [extracellular space] <-> h+ [cytosol] + l-valine [cytosol]. L-valine reversible transport via proton symport, encoded by PAS_chr1-4_0479 or PAS_chr1-1_0030.
- xanthine [extracellular space] <-> xanthine [cytosol]. xanthine reversible transport, no gene assigned.
- h+ [extracellular space] + xanthosine [extracellular space] -> h+ [cytosol] + xanthosine [cytosol]. xanthosine transport in via proton symport, no gene assigned.
- d-xylose [extracellular space] <-> d-xylose [cytosol]. D-xylose reversible transport, no gene assigned.
- xylitol [extracellular space] <-> xylitol [cytosol]. Xylitol transport via passive diffusion, no gene assigned.
- zymosterol [extracellular space] <-> zymosterol [cytosol]. zymosterol reversible transport, no gene assigned.
- 2-methylbutanal [cytosol] <-> 2-methylbutanal [extracellular space]. 2-Methylbutanal transport (extracellular), no gene assigned.
- 2-methyl-1-butanol [cytosol] <-> 2-methyl-1-butanol [extracellular space]. 2-methyl-1-butanol transport (extracellular), no gene assigned.
- 2-methylpropanal [cytosol] <-> 2-methylpropanal [extracellular space]. 2-methylpropanal transport (extracellular), no gene assigned.
- 2-phenylethanol [extracellular space] <-> 2-phenylethanol [cytosol]. 2-phenylethanol reversible transport, no gene assigned.
- 3-carboxy-3-hydroxy-4-methylpentanoate [cytosol] <-> 3-carboxy-3-hydroxy-4-methylpentanoate [extracellular space]. 2-Isopropylmalate transport, diffusion, no gene assigned.
- 3-methylbutanal [cytosol] <-> 3-methylbutanal [extracellular space]. 3-methylbutanal transport (extracellular), no gene assigned.
- (s)-3-methyl-2-oxopentanoate [extracellular space] <-> (s)-3-methyl-2-oxopentanoate [cytosol]. 3mop reversible trasport, no gene assigned.
- 4-aminobenzoate [cytosol] <-> 4-aminobenzoate [extracellular space]. 4-Aminobenzoate mitochondrial transport via diffusion, no gene assigned.
- bdoh [cytosol] <-> bdoh [extracellular space]. (R,R)-butanediol transport, no gene assigned.
- fecosterol [extracellular space] <-> fecosterol [cytosol]. fecosterol reversible transport, no gene assigned.
- sn-glycero-3-phospho-1-inositol [extracellular space] <-> sn-glycero-3-phospho-1-inositol [cytosol]. glycero-3-phospho-1-inositol transport (extracellular to cytosol), no gene assigned.
- glyoxylate [cytosol] <-> glyoxylate [extracellular space]. glyoxylate transport, no gene assigned.
- isoamyl alcohol [cytosol] <-> isoamyl alcohol [extracellular space]. isoamyl alcohol transport (extracellular), no gene assigned.
- isobutyl alcohol [cytosol] <-> isobutyl alcohol [extracellular space]. isobutyl alcohol transport (extracellular), no gene assigned.
- indole-3-ethanol [cytosol] <-> indole-3-ethanol [extracellular space]. Tryptophol transport (extracellular, no gene assigned.
- lanosterol [extracellular space] <-> lanosterol [cytosol]. lanosterol reversible transport, no gene assigned.
- nicotinate [extracellular space] <-> nicotinate [cytosol]. Nicotinic acid transport, no gene assigned.
- Nicotinamide adenine dinucleotide phosphate [cytosol] <-> Nicotinamide adenine dinucleotide phosphate [extracellular space]. NADP transporter, no gene assigned.
- n,n-bisformyl-dityrosine [cytosol] -> n,n-bisformyl-dityrosine [extracellular space]. N,N-bisformyl-dityrosine transport (extracellular), no gene assigned.
- ammonium [cytosol] -> ammonium [extracellular space]. ammonia transport (efflux, cytosol to extracellular), encoded by PAS_chr1-1_0158.
- oxaloacetate [cytosol] <-> oxaloacetate [extracellular space]. Oxaloacetate transport (EC 5.3.2.2), no gene assigned.
- phenylacetaldehyde [cytosol] <-> phenylacetaldehyde [extracellular space]. Phenylacetaldehyde transport (extracellular), no gene assigned.
- sulfite [cytosol] -> sulfite [extracellular space]. sulfite transport (efflux, cytosol to extracellular), encoded by PAS_chr2-2_0276.
- h+ [cytosol] + spermine [extracellular space] -> h+ [extracellular space] + spermine [cytosol]. spermine transport via proton antiport irreversible, encoded by PAS_chr1-4_0194 or PAS_chr4_0836 or PAS_chr1-4_0090.
- tetradecanoate [extracellular space] <-> tetradecanoate [cytosol]. fatty acid transport, no gene assigned.
- sulfur [extracellular space] -> sulfur [cytosol]. sulfur diffusion, no gene assigned.
- nitrate [extracellular space] -> nitrate [cytosol]. Nitrate permease, no gene assigned.
- acyl carrier protein [extracellular space] -> acyl carrier protein [cytosol]. acp permease, no gene assigned.
- chitin (monomer) [extracellular space] <-> chitin (monomer) [cytosol]. chitin permease, no gene assigned.
- chitosan [extracellular space] <-> chitosan [cytosol]. Chitosan permease, no gene assigned.
- d-lactate [extracellular space] <-> d-lactate [cytosol]. (R)-Lactate permease, encoded by PAS_chr3_0440.
- h+ [extracellular space] + d-lactate [extracellular space] <-> h+ [cytosol] + d-lactate [cytosol]. D-lactate transport via proton symport, encoded by PAS_chr3_0440. Closed in the default model.
- Biomass: total [cytosol] -> Biomass: total [extracellular space]. Growth, no gene assigned.
- d-mannitol [extracellular space] <-> d-mannitol [cytosol]. D-mannitol transport via passive diffusion, no gene assigned.
- methanol [cytosol] <-> methanol [extracellular space]. Methanol extracellular transport, no gene assigned.
- l-arabinitol [extracellular space] <-> l-arabinitol [cytosol]. L-arabinitol transport via passive diffusion, no gene assigned.
- allantoin [extracellular space] -> allantoin [cytosol]. allantoin irreversible uniport, encoded by PAS_chr1-1_0287 or PAS_chr1-1_0354 or PAS_chr3_0022.
- CO2 [extracellular space] <-> CO2 [cytosol]. CO2 transporter via diffusion, no gene assigned.
- ethanol [extracellular space] <-> ethanol [cytosol]. ethanol reversible transport, no gene assigned.
- fe2+ [extracellular space] -> fe2+ [cytosol]. iron (II) transport, encoded by PAS_chr4_0008 or PAS_chr2-2_0009.
- formate [extracellular space] <-> formate [cytosol]. formate transport via diffusion, no gene assigned.
- H2O [extracellular space] <-> H2O [cytosol]. H2O transport via diffusion, encoded by PAS_chr3_0763.
- ammonium [extracellular space] <-> ammonium [cytosol]. ammonia reversible transport, encoded by PAS_chr1-4_0394 or PAS_chr2-2_0391.
- oxygen [extracellular space] <-> oxygen [cytosol]. o2 transport (diffusion), no gene assigned.
- octadecenoate [extracellular space] <-> octadecenoate [cytosol]. Octadecenoate (n-C18:1) transport in via uniport, no gene assigned.
- phosphate [extracellular space] + h+ [extracellular space] <-> h+ [cytosol] + phosphate [cytosol]. phosphate reversible transport via symport, encoded by PAS_chr3_0495 or PAS_chr4_0337 or PAS_chr2-1_0235.
- d-sorbitol [extracellular space] <-> d-sorbitol [cytosol]. D-sorbitol transport via passive diffusion, no gene assigned.
- sulfate [extracellular space] -> sulfate [cytosol]. sulfate irreversible uniport, encoded by PAS_chr3_0489.
- h+ [cytosol] -> h+ [extracellular space]. H+ diffusion, no gene assigned.
- d-arabitol [cytosol] <-> d-arabitol [extracellular space]. D-arabinitol transport via passive diffusion, no gene assigned.
- fab [cytosol] -> fab [extracellular space]. FAB transport, no gene assigned.
- rol [cytosol] -> rol [extracellular space]. ROL transport, no gene assigned. Closed in the default model.
- l-rhamnose [extracellular space] <-> l-rhamnose [cytosol]. L-rhamnose transport, no gene assigned.
- h+ [extracellular space] + lactose [extracellular space] -> h+ [cytosol] + lactose [cytosol]. Lactose transport in via proton symport, no gene assigned. Closed in the default model.
- l-gulonate [cytosol] <-> l-gulonate [extracellular space]. L-Gulonate Transport, no gene assigned. Closed in the default model.
- d-glucuronate [cytosol] <-> d-glucuronate [extracellular space]. D-Glucuronate Transport, no gene assigned. Closed in the default model.
- d-glycerate [cytosol] <-> d-glycerate [extracellular space]. D-Glycerate Transport, no gene assigned. Closed in the default model.
- hydroxypyruvate [cytosol] <-> hydroxypyruvate [extracellular space]. Hydroxypyruvate Transport, no gene assigned. Closed in the default model.
- l-cysteate [cytosol] <-> l-cysteate [extracellular space]. L-Cysteate Transport, no gene assigned. Closed in the default model.
- 5-methylcytosine [cytosol] <-> 5-methylcytosine [extracellular space]. 5-Methylcytosine Transport, no gene assigned. Closed in the default model.
- dehydroalanine [cytosol] <-> dehydroalanine [extracellular space]. Dehydroalanine Transport, no gene assigned. Closed in the default model.
- l-arogenate [cytosol] <-> l-arogenate [extracellular space]. L-Arogenate Transport, no gene assigned. Closed in the default model.
- glutathione [cytosol] <-> glutathione [extracellular space]. Glutathione Transport, no gene assigned. Closed in the default model.
- rx [cytosol] <-> rx [extracellular space]. RX Transport, no gene assigned. Closed in the default model.
- halide [cytosol] <-> halide [extracellular space]. Halide Transport, no gene assigned. Closed in the default model.
- r-s-glutathione [cytosol] <-> r-s-glutathione [extracellular space]. R-S-Glutathione Transport, no gene assigned. Closed in the default model.
- r-s-cysteinylglycine [cytosol] <-> r-s-cysteinylglycine [extracellular space]. R-S-Cysteinylglycine Transport, no gene assigned. Closed in the default model.
- glutathione disulfide [cytosol] <-> glutathione disulfide [extracellular space]. Glutathione disulfide Transport, no gene assigned. Closed in the default model.
- propan-2-ol [cytosol] <-> propan-2-ol [extracellular space]. Propan-2-ol Transport, no gene assigned. Closed in the default model.
- acetone [cytosol] <-> acetone [extracellular space]. Acetone Transport, no gene assigned. Closed in the default model.
- cis-aconitate [cytosol] <-> cis-aconitate [extracellular space]. cis-Aconitate Transport, no gene assigned. Closed in the default model.
- d-serine [cytosol] <-> d-serine [extracellular space]. D-Serine Transport, no gene assigned. Closed in the default model.
- acetyl adenylate [cytosol] <-> acetyl adenylate [extracellular space]. Acetyl adenylate Transport, no gene assigned. Closed in the default model.
- cholesterol [cytosol] <-> cholesterol [extracellular space]. Cholesterol Transport, no gene assigned. Closed in the default model.
- cholesterol ester [cytosol] <-> cholesterol ester [extracellular space]. Cholesterol ester Transport, no gene assigned. Closed in the default model.
- h+ [extracellular space] + pyruvate [extracellular space] -> h+ [cytosol] + pyruvate [cytosol]. pyruvate transport in via proton symport, no gene assigned. Closed in the default model.
- pyruvate [cytosol] -> pyruvate [extracellular space]. Pyruvate exchange, diffusion, no gene assigned.
- 2 h+ [extracellular space] + Urea [extracellular space] <-> 2 h+ [cytosol] + Urea [cytosol]. urea reversible transport via proton symport (2 H+), encoded by PAS_chr2-1_0055.
- Urea [cytosol] <-> Urea [extracellular space]. Urea transport via facilitate diffusion, encoded by PAS_chr2-1_0055 or PAS_chr3_0024 or PAS_chr3_0282 or PAS_chr4_0439. Closed in the default model.
- h+ [extracellular space] + glycerol [extracellular space] -> h+ [cytosol] + glycerol [cytosol]. glycerol transport via symport, no gene assigned. Closed in the default model.
- glycerol [cytosol] <-> glycerol [extracellular space]. glycerol transport via channel, encoded by PAS_chr3_1099.
- h+ [cytosol] + putrescine [extracellular space] -> h+ [extracellular space] + putrescine [cytosol]. putrescine transport in via proton antiport, irreversible, encoded by PAS_chr1-4_0194 or PAS_chr4_0836.
- putrescine [cytosol] -> putrescine [extracellular space]. putrescine excretion (cytosol to extracellular), encoded by PAS_chr2-2_0101. Closed in the default model.
- h+ [cytosol] + spermidine [extracellular space] -> h+ [extracellular space] + spermidine [cytosol]. spermidine transport in via proton antiport, encoded by PAS_chr1-4_0194 or PAS_chr4_0836.
- spermidine [cytosol] -> spermidine [extracellular space]. spermidine excretion (cytosol to extracellular), encoded by PAS_chr2-2_0101. Closed in the default model.